The Consensus Genome-Scale Metabolic Model of Yeast (hongzhonglu/digital_cell_course): Galactose metabolism
Organism: Saccharomyces cerevisiae S288C
7 reactions and 4 genes.

reaction | equation | compartment | EC | gene rule | PMID
r_1084: UTP-glucose-1-phosphate uridylyltransferase | D-glucose 1-phosphate + H+ + UTP ⇌ diphosphate + UDP-D-glucose | cytoplasm | 2.7.7.9 | YHL012W or UGP1 | 7588797
r_1070: UDPglucose 4-epimerase | UDP-D-glucose ⇌ UDP-D-galactose | cytoplasm | 5.1.3.2, 5.1.3.3 | GAL10 | -
r_4222: ATP:alpha-D-galactose 1-phosphotransferase | ATP + alpha-D-Galactose → ADP + alpha-D-galactose 1-phosphate + H+ | cytoplasm | - | GAL3 | -
r_4393: ATP:D-tagatose 6-phosphotransferase | ATP + D-tagatose → ADP + H+ + D-tagatofuranose 6-phosphate | cytoplasm | 2.7.1.101 | - | -
r_4394: D-tagatose 6-phosphate 4-epimerase | D-tagatofuranose 6-phosphate ⇌ D-fructose 6-phosphate | cytoplasm | - | - | -
r_4585: a-galactosidase (stachyose) | H2O + stachyose → D-galactose + raffinose | cytoplasm | 3.2.1.22 | - | -
r_4586: stachyose synthase | sucrose + stachyose → 2 raffinose | cytoplasm | 2.4.1.- | - | -